superpathway of glucose and xylose degradation in Pseudomonas putida KT2440
Subsystem of RA8 (SystemsBioinformatics/pub-data), a genome-scale metabolic model of Pseudomonas putida KT2440. It holds 7 reactions and 10 genes.

reaction | equation | compartment | EC | gene rule | PMID
2TRANSKETO-RXN: transketolase;D-fructose 6-phosphate:D-glyceraldehyde-3-phosphate glycolaldehydetransferase | D-erythrose 4-phosphate + D-xylulose 5-phosphate ⇌ beta-D-fructofuranose 6-phosphate + D-glyceraldehyde 3-phosphate | system | 2.2.1.1 | PP_4965 | -
GAPOXNPHOSPHN-RXN: glyceraldehyde-3-phosphate dehydrogenase;glyceraldehyde 3-phosphate dehydrogenase;NAD+-dependent glyceraldehyde-3-phosphate dehydrogenase;NAD-dependent glyceraldehyde-3-phosphate dehydrogenase | D-glyceraldehyde 3-phosphate + NAD+ + phosphate ⇌ 3-phospho-D-glyceroyl-phosphate + NADH + H+ | system | 1.2.1.12 | PP_1009 or PP_2149 | -
PHOSGLYPHOS-RXN: phosphoglycerate kinase;3-phosphoglycerate kinase | ATP + 3-phospho-D-glycerate ⇌ ADP + 3-phospho-D-glyceroyl-phosphate | system | 2.7.2.3 | PP_4963 | -
3PGAREARR-RXN: 2,3-bisphosphoglycerate-independent phosphoglycerate mutase;cofactor-independent phosphoglycerate mutase;2,3-bisphosphoglycerate-dependent phosphoglycerate mutase | 2-phospho-D-glycerate ⇌ 3-phospho-D-glycerate | system | 5.4.2.12 | PP_5056 | -
2PGADEHYDRAT-RXN: enolase;phosphoglycerate enolase;phosphopyruvate hydratase | 2-phospho-D-glycerate ⇌ phosphoenolpyruvate + H2O | system | 4.2.1.11 | PP_1612 | -
PEPDEPHOS-RXN: pyruvate kinase | ADP + phosphoenolpyruvate + H+ → ATP + pyruvate | system | 2.7.1.40 | PP_1362 or PP_4301 | -
DLACTDEHYDROGNAD-RXN: D-lactate dehydrogenase | NADH + H+ + pyruvate → (R)-lactate + NAD+ | system | 1.1.1.28 | PP_1649 or PP_3225 | -

Genes: PP_4963, PP_4965, PP_5056, PP_1612, PP_1362, PP_4301, PP_1009, PP_2149, PP_1649, PP_3225